nim1_transposed_filled_constrained (YahyaFarooqi/AntiGEM): Exchange and demand reactions
Organism: Bacillus subtilis subsp. subtilis str. 168
19 reactions.

Boundary reactions, extracellular space, leaves the system: Acetate; CO2; Succinate; Glycolate; H2O; Ammonium.
Boundary reactions, extracellular space, enters the system: Iron (Fe3+); D-Glucose; L-Glutamate; Calcium; Sulfate; L-Tryptophan; Potassium; Magnesium; O2; Phosphate.
Boundary reactions, extracellular space, closed by default: Allantoin; Citrate; Urea.